Citric Acid Cycle in an organism or community that the file does not name
Subsystem of SRR9205971.asm1 (Gibbons-Lab/2021_microbiome_course_data), a genome-scale metabolic model of an organism or community that the file does not name. It holds 12 reactions and 12 genes.
The model file names no subsystems; reactions are grouped by the subsystem or pathway that their identifiers have in BiGG, VMH, KEGG or MetaCyc, so a group may be only a fragment of its pathway.

reaction | equation | compartment | EC | gene rule | PMID
Aconitate hydratase | Citrate <=> Isocitrate | cytosol | 4.2.1.3 | k141_27_26 or (k141_27_25 and k141_27_26) | -
Aconitase (half-reaction B, Isocitrate hydro-lyase) | Cis-Aconitate + H2O <=> Isocitrate | cytosol | 4.2.1.3 | k141_27_26 | -
Isocitrate dehydrogenase (NADP) | Isocitrate + NADP+ <=> 2-Oxoglutarate + CO2 + NADPH | cytosol | 1.1.1.42 | k141_27_28 | -
2-Oxogluterate dehydrogenase | 2-Oxoglutarate + CoA + NAD+ => CO2 + NADH + Succinyl-CoA | cytosol | 1.2.1.52, 1.2.4.2, 1.8.1.4, 2.3.1.61 | k141_3_1 or k141_64_172 or (k141_3_1 and k141_64_172) | -
MNXR84838 | 2-Oxoglutarate + CoA + 2 Oxidized ferredoxin => CO2 + 2 Reduced ferredoxin + H+ + Succinyl-CoA | cytosol | - | k141_49_7 and k141_49_8 | -
Aconitase (half-reaction A, Citrate hydro-lyase) | Citrate <=> Cis-Aconitate + H2O | cytosol | 4.2.1.3 | k141_27_26 | -
FRD | FADH2 + Fumarate => FAD + Succinate | cytosol | 1.3.5.1 | k141_29_33 | -
Fumarate reductase | Fumarate + Menaquinol 8 => Menaquinone 8 + Succinate | cytosol | - | k141_1_72 or k141_29_33 or (k141_1_72 and k141_29_33) | -
Fumarate reductase | 2-Demethylmenaquinol 8 + Fumarate => 2-Demethylmenaquinone 8 + Succinate | cytosol | 1.3.99.1 | k141_1_72 or k141_29_33 or (k141_1_72 and k141_29_33) | -
Fumarase | Fumarate + H2O <=> L-Malate | cytosol | 4.2.1.2 | k141_64_176 or k141_74_214 | -
Malate dehydrogenase | L-Malate + NAD+ <=> H+ + NADH + Oxaloacetate | cytosol | 1.1.1.299, 1.1.1.37 | k141_29_60 | -
Succinate dehydrogenase | FADH2 + Fumarate => FAD + Succinate | cytosol | 1.3.5.1 | k141_1_72 or k141_29_33 | -